AGORA2 Staphylococcus aureus subsp aureus M899: Tryptophan metabolism
Organism: Staphylococcus aureus subsp aureus M899
9 reactions and 14 genes.

- 2 Acetyl-CoA ⇌ Acetoacetyl-CoA + CoA in the cytosol. Acetyl Coenzyme A C-Acetyltransferase (EC 2.3.1.9), encoded by (SAWG_RS07155 or SAWG_RS08760 or SAWG_RS07800) or (SAWG_RS08760 or SAWG_RS07800).
- chorismate + L-glutamine → anthranilate + L-glutamate + H+ + Pyruvate in the cytosol. anthranilate synthase (EC 4.1.3.27), encoded by 585159.3.1428_1.peg or 585159.3.1429_2.peg.
- anthranilate + 5-Phospho-alpha-D-ribose 1-diphosphate → Diphosphate + N-(5-Phospho-D-ribosyl)anthranilate in the cytosol. anthranilate phosphoribosyltransferase (EC 2.4.2.18), encoded by 585159.3.1430_5.peg.
- N-(5-Phospho-D-ribosyl)anthranilate ⇌ 1-(2-Carboxyphenylamino)-1-deoxy-D-ribulose 5-phosphate in the cytosol. phosphoribosylanthranilate isomerase (EC 5.3.1.24), encoded by 585159.3.1432_6.peg.
- 1-(2-Carboxyphenylamino)-1-deoxy-D-ribulose 5-phosphate + H+ → C-(3-Indolyl)-glycerol 3-phosphate + CO2 + H2O in the cytosol. indole-3-glycerol-phosphate synthase (EC 4.1.1.48), encoded by 585159.3.1431_9.peg.
- C-(3-Indolyl)-glycerol 3-phosphate + L-serine → Glyceraldehyde 3-phosphate + H2O + L-tryptophan in the cytosol. tryptophan synthase (indoleglycerol phosphate) (EC 4.2.1.20), encoded by 585159.3.1433_11.peg or 585159.3.1434_10.peg.
- C-(3-Indolyl)-glycerol 3-phosphate ⇌ Glyceraldehyde 3-phosphate + Indole in the cytosol. (1S,2R)-1-C-(indol-3-yl)glycerol 3-phosphate (EC 4.2.1.20), encoded by SAWG_RS12395 and SAWG_RS12400.
- Indole + L-serine → H2O + L-tryptophan in the cytosol. tryptophan synthase (indole) (EC 4.2.1.122, 4.2.1.20), encoded by SAWG_RS12395 and SAWG_RS12400.
- chorismate + Ammonium → anthranilate + H2O + H+ + Pyruvate in the cytosol. anthranilate synthase 2 (EC 4.1.3.27), encoded by SAWG_RS12375 and SAWG_RS12370.

Genes: SAWG_RS07155, SAWG_RS08760, SAWG_RS07800, 585159.3.1430_5.peg, 585159.3.1428_1.peg, 585159.3.1429_2.peg, SAWG_RS12375, SAWG_RS12370, 585159.3.1431_9.peg, 585159.3.1432_6.peg, 585159.3.1433_11.peg, 585159.3.1434_10.peg, SAWG_RS12395, SAWG_RS12400